Glycosaminoglycan degradation in Xanthomonas oryzae pv. oryzae (strain KACC10331 / KXO85)
Subsystem of Path2Models BMID000000141611, a genome-scale metabolic model of Xanthomonas oryzae pv. oryzae (strain KACC10331 / KXO85). It holds 4 reactions and 2 genes.
The model assigns no subsystems; reactions are grouped by the KEGG pathway of their KEGG reaction, so a group may be only a fragment of its pathway. Arrows are two-way because the pipeline did not curate directions.

1. MNXR17586_i, EC 3.2.1.35
   H2O + MNXM9283 <=> N-Acetylgalactosamine + MNXM9321  (intracellular)
   Genes: XOO0215

2. MNXR60523_i, EC 3.2.1.35
   H2O + MNXM7898 <=> MNXM9321 + N-Acetylgalactosamine 4-sulfate  (intracellular)
   Genes: XOO0215

3. R07809_c, EC 3.2.1.52
   H2O + MNXM9280 <=> N-acetyl-D-galactosamine + MNXM9325  (intracellular)
   Genes: XOO1781

4. R07810_c, EC 3.2.1.52
   H2O + MNXM7904 <=> N-acetyl-D-galactosamine + MNXM9325  (intracellular)
   Genes: XOO1781

Genes: XOO0215, XOO1781